CHCC5614 (Chrats-Melkonian/mi_cheese): Amino Acid Metabolism
Organism: an organism or community that the file does not name
3 reactions and 3 genes.
The model file names no subsystems; reactions are grouped by the subsystem or pathway that their identifiers have in BiGG, VMH, KEGG or MetaCyc, so a group may be only a fragment of its pathway.

- L-Alanine + H2O + NAD+ => H+ + NADH + Ammonium + Pyruvate in the cytosol. L-alanine dehydrogenase (EC 1.4.1.1), encoded by CHCC5614_ID_56_11.
- Glyceraldehyde 3-phosphate + L-Glutamine + Alpha-D-Ribose 5-phosphate => L-Glutamate + H+ + 3 H2O + Phosphate + Pyridoxal 5'-phosphate in the cytosol. Pyridoxal-5-phosphate synthase, no gene assigned.
- N2-Acetyl-L-ornithine + L-Glutamate <=> N-Acetyl-L-glutamate + Ornithine in the cytosol. Ornithine transacetylase (EC 2.3.1.35), encoded by CHCC5614_ID_27_45 or CHCC5614_ID_37_4.

Genes: CHCC5614_ID_56_11, CHCC5614_ID_27_45, CHCC5614_ID_37_4